Baa15703 (hariszaf/metabolic_toy_model): Folate biosynthesis
Organism: Bifidobacterium adolescentis ATCC 15703
12 reactions and 7 genes.
The model file names no subsystems; reactions are grouped by the subsystem or pathway that their identifiers have in BiGG, VMH, KEGG or MetaCyc, so a group may be only a fragment of its pathway.

1. 4-amino-4-deoxychorismate pyruvate-lyase (rxn03841_c0), EC 4.1.3.38
   ADC → Pyruvate + H+ + ABEE  (cytosol)
   Genes: ENSB:4BKFBrYm3xOiYPw

2. 2-amino-4-hydroxy-6-hydroxymethyl-7,8-dihydropteridine-diphosphate:4-aminobenzoate 2-amino-4-hydroxydihydropteridine-6-methenyltransferase (rxn02201_c0), EC 2.5.1.15
   ABEE + 2-Amino-4-hydroxy-6-hydroxymethyl-7-8-dihydropteridinediphosphate → PPi + H+ + Dihydropteroate  (cytosol)
   Genes: ENSB:Ze6ecNvFtbtwJuF or ENSB:WDA8hnqM8_qvgme

3. 2-amino-4-hydroxy-6-hydroxymethyl-7,8-dihydropteridine:4-aminobenzoate 2-amino-4-hydroxydihydropteridine-6-methenyltransferase (rxn02200_c0), EC 2.5.1.15
   ABEE + 6-hydroxymethyl dihydropterin ⇌ H2O + Dihydropteroate  (cytosol)
   Genes: ENSB:Ze6ecNvFtbtwJuF or ENSB:WDA8hnqM8_qvgme

4. 7,8-dihydropteroate:L-glutamate ligase (ADP-forming) (rxn01603_c0), EC 6.3.2.12, 6.3.2.17
   ATP + L-Glutamate + Dihydropteroate → ADP + Phosphate + H+ + Dihydrofolate  (cytosol)
   Genes: ENSB:QltpSHvoRoXO1MK and ENSB:QltpSHvoRoXO1MK

5. GTP 8,9-hydrolase (rxn00302_c0), EC 3.5.4.16
   H2O + GTP → Formamidopyrimidine nucleoside triphosphate  (cytosol)
   Genes: ENSB:PB43TTJ9HIVZ4S2

6. formamidopyrimidine nucleoside triphosphate amidohydrolase (rxn03419_c0), EC 3.5.4.16
   H2O + Formamidopyrimidine nucleoside triphosphate ⇌ Formate + H+ + 2,5-Diaminopyrimidine nucleoside triphosphate  (cytosol)
   Genes: ENSB:PB43TTJ9HIVZ4S2

7. 2,5-Diaminopyrimidine nucleoside triphosphate mutase (rxn03421_c0), EC 3.5.4.16
   2,5-Diaminopyrimidine nucleoside triphosphate ⇌ 2,5-Diamino-6-(5'-triphosphoryl-3',4'-trihydroxy-2'-oxopentyl)- amino-4-oxopyrimidine  (cytosol)
   Genes: ENSB:PB43TTJ9HIVZ4S2

8. 2-Amino-4-hydroxy-6-(erythro-1,2,3-trihydroxypropyl) dihydropteridine triphosphate hydrolase (rxn03174_c0), EC 3.5.4.16
   2,5-Diamino-6-(5'-triphosphoryl-3',4'-trihydroxy-2'-oxopentyl)- amino-4-oxopyrimidine → H2O + 7,8-Dihydroneopterin 3'-triphosphate  (cytosol)
   Genes: ENSB:hc7dp4047joEMB9 or ENSB:PB43TTJ9HIVZ4S2

9. 2-Amino-4-hydroxy-6-(erythro-1,2,3-trihydroxypropyl) dihydropteridine triphosphate phosphohydrolase (alkaline optimum) (rxn03167_c0), EC 3.1.3.1
   3 H2O + 7,8-Dihydroneopterin 3'-triphosphate → 3 Phosphate + 3 H+ + Dihydroneopterin  (cytosol)
   Genes: ENSB:aGaquJQxT4_Ic3A

10. 2-amino-4-hydroxy-6-(D-erythro-1,2,3-trihydroxypropyl)-7,8-dihydropteridine glycolaldehyde-lyase (rxn02504_c0), EC 4.1.2.25
   Dihydroneopterin ⇌ Glycolaldehyde + 6-hydroxymethyl dihydropterin  (cytosol)
   Genes: ENSB:WDA8hnqM8_qvgme

11. ATP:2-amino-4-hydroxy-6-hydroxymethyl-7,8-dihydropteridine 6'-pyrophosphotransferase (rxn02503_c0), EC 2.7.6.3
   ATP + 6-hydroxymethyl dihydropterin → AMP + H+ + 2-Amino-4-hydroxy-6-hydroxymethyl-7-8-dihydropteridinediphosphate  (cytosol)
   Genes: ENSB:WDA8hnqM8_qvgme

12. Tetrahydrofolate:L-glutamate gamma-ligase (ADP-forming) (rxn00689_c0), EC 6.3.2.17
   ATP + L-Glutamate + Tetrahydrofolate → ADP + Phosphate + H+ + THF-L-glutamate  (cytosol)
   Genes: ENSB:QltpSHvoRoXO1MK